AGORA2 Raoultella ornithinolytica B6: Glycerophospholipid metabolism (part 2 of 2)
Organism: Raoultella ornithinolytica B6
190 reactions and 34 genes.

100. anteisoheptadecanoyl-phosphatidate cytidylyltransferase (DASYNAI17), EC 2.7.7.41
   CTP + H+ + 1,2-dianteisoheptadecanoyl-sn-glycerol 3-phosphate (14-methyl-hexadecanoyl, anteiso-C17) -> CDP-1,2-dianteisoheptadecanoylglycerol (14-methyl-hexadecanoyl, anteiso-C17) + Diphosphate  (cytosol)
   Genes: BN1645_RS15485

101. anteisoheptadecanoyl-CDPdiacylglycerolsn-glycerol-3-phosphate 3-phosphatidyltransferase (PGSAAI17), EC 2.7.8.5
   CDP-1,2-dianteisoheptadecanoylglycerol (14-methyl-hexadecanoyl, anteiso-C17) + Glycerol 3-phosphate -> CMP + H+ + Phosphatidylglycerophosphate (14-methyl-hexadecanoyl, anteiso-C17)  (cytosol)
   Genes: BN1645_RS03055

102. anteisoheptadecanoyl-Phosphatidylglycerophosphate phosphohydrolase (PGPPAI17), EC 3.1.3.27
   H2O + Phosphatidylglycerophosphate (14-methyl-hexadecanoyl, anteiso-C17) -> Phosphatidylglycerol (14-methyl-hexadecanoyl, anteiso-C17) + phosphate  (cytosol)
   Genes: BN1645_RS14630 or BN1645_RS09570

103. anteisoheptadecanoyl-CDPdiacylglycerol-serine O-phosphatidyltransferase (PSSAAI17), EC 2.7.8.8
   CDP-1,2-dianteisoheptadecanoylglycerol (14-methyl-hexadecanoyl, anteiso-C17) + L-serine -> CMP + H+ + Phosphatidylserine (14-methyl-hexadecanoyl, anteiso-C17)  (cytosol)
   Genes: BN1645_RS00025

104. anteisoheptadecanoyl-phosphatidylserine decarboxylase (PSDAI17), EC 4.1.1.65
   H+ + Phosphatidylserine (14-methyl-hexadecanoyl, anteiso-C17) -> CO2 + Phosphatidylethanolamine (14-methyl-hexadecanoyl, anteiso-C17)  (cytosol)
   Genes: BN1645_RS18010

105. isotetradecanoyl-glycerol-3-phosphate O-acyltransferase (G3PATI14), EC 2.3.1.15
   Glycerol 3-phosphate + H+ + fa1coa,Iso-C14:0 CoA Isotetradecanoyl-CoA -> 1-isotetradecanoyl-sn-glycerol 3-phosphate (12-methyl-tridecanoyl, iso-C14) + CoA  (cytosol)
   Genes: BN1645_RS18615 or (BN1645_RS23190 and BN1645_RS10575)

106. isotetradecanoyl-1-acylglycerol-3-phosphate O-acyltransferase (ACOAAGPATI14), EC 2.3.1.51
   1-isotetradecanoyl-sn-glycerol 3-phosphate (12-methyl-tridecanoyl, iso-C14) + fa1coa,Iso-C14:0 CoA Isotetradecanoyl-CoA -> CoA + H+ + 1,2-diisotetradecanoyl-sn-glycerol 3-phosphate (12-methyl-tridecanoyl, iso-C14)  (cytosol)
   Genes: BN1645_RS23330

107. isotetradecanoyl-phosphatidate cytidylyltransferase (DASYNI14), EC 2.7.7.41
   CTP + H+ + 1,2-diisotetradecanoyl-sn-glycerol 3-phosphate (12-methyl-tridecanoyl, iso-C14) -> CDP-1,2-diisotetradecanoylglycerol (12-methyl-tridecanoyl, iso-C14) + Diphosphate  (cytosol)
   Genes: BN1645_RS15485

108. isotetradecanoyl-CDPdiacylglycerolsn-glycerol-3-phosphate 3-phosphatidyltransferase (PGSAI14), EC 2.7.8.5
   CDP-1,2-diisotetradecanoylglycerol (12-methyl-tridecanoyl, iso-C14) + Glycerol 3-phosphate -> CMP + H+ + Phosphatidylglycerophosphate (12-methyltridecanoyl, iso-C14)  (cytosol)
   Genes: BN1645_RS03055

109. isotetradecanoyl-Phosphatidylglycerophosphate phosphohydrolase (PGPPI14), EC 3.1.3.27
   H2O + Phosphatidylglycerophosphate (12-methyltridecanoyl, iso-C14) -> Phosphatidylglycerol (12-methyltridecanoyl, iso-C14) + phosphate  (cytosol)
   Genes: BN1645_RS14630 or BN1645_RS09570

110. isotetradecanoyl-CDPdiacylglycerol-serine O-phosphatidyltransferase (PSSAI14), EC 2.7.8.8
   CDP-1,2-diisotetradecanoylglycerol (12-methyl-tridecanoyl, iso-C14) + L-serine -> CMP + H+ + Phosphatidylserine (12-methyl-tridecanoyl, iso-C14)  (cytosol)
   Genes: BN1645_RS00025

111. isotetradecanoyl-phosphatidylserine decarboxylase (PSDI14), EC 4.1.1.65
   H+ + Phosphatidylserine (12-methyl-tridecanoyl, iso-C14) -> CO2 + Phosphatidylethanolamine (12-methyl-tridecanoyl, iso-C14)  (cytosol)
   Genes: BN1645_RS18010

112. isopentadecanoyl-glycerol-3-phosphate O-acyltransferase (G3PATI15), EC 2.3.1.15
   Glycerol 3-phosphate + H+ + fa3coa,Iso-C15:0 CoA Isopentadecanoyl-CoA -> 1-isopentadecanoyl-sn-glycerol 3-phosphate (13-methyl-tetradecanoyl, iso-C15) + CoA  (cytosol)
   Genes: BN1645_RS18615 or (BN1645_RS10575 and BN1645_RS23190)

113. isopentadecanoyl-1-acylglycerol-3-phosphate O-acyltransferase (ACOAAGPATI15), EC 2.3.1.51
   1-isopentadecanoyl-sn-glycerol 3-phosphate (13-methyl-tetradecanoyl, iso-C15) + fa3coa,Iso-C15:0 CoA Isopentadecanoyl-CoA -> CoA + H+ + 1,2-diisopentadecanoyl-sn-glycerol 3-phosphate (13-methyl-tetradecanoyl, iso-C15)  (cytosol)
   Genes: BN1645_RS23330

114. isopentadecanoyl-phosphatidate cytidylyltransferase (DASYNI15), EC 2.7.7.41
   CTP + H+ + 1,2-diisopentadecanoyl-sn-glycerol 3-phosphate (13-methyl-tetradecanoyl, iso-C15) -> CDP-1,2-diisopentadecanoylglycerol (13-methyl-tetradecanoyl, iso-C15) + Diphosphate  (cytosol)
   Genes: BN1645_RS15485

115. isopentadecanoyl-CDPdiacylglycerolsn-glycerol-3-phosphate 3-phosphatidyltransferase (PGSAI15), EC 2.7.8.5
   CDP-1,2-diisopentadecanoylglycerol (13-methyl-tetradecanoyl, iso-C15) + Glycerol 3-phosphate -> CMP + H+ + Phosphatidylglycerophosphate (13-methyltetradecanoyl, iso-C15)  (cytosol)
   Genes: BN1645_RS03055

116. isopentadecanoyl-Phosphatidylglycerophosphate phosphohydrolase (PGPPI15), EC 3.1.3.27
   H2O + Phosphatidylglycerophosphate (13-methyltetradecanoyl, iso-C15) -> Phosphatidylglycerol (13-methyltetradecanoyl, iso-C15) + phosphate  (cytosol)
   Genes: BN1645_RS14630 or BN1645_RS09570

117. isopentadecanoyl-CDPdiacylglycerol-serine O-phosphatidyltransferase (PSSAI15), EC 2.7.8.8
   CDP-1,2-diisopentadecanoylglycerol (13-methyl-tetradecanoyl, iso-C15) + L-serine -> CMP + H+ + Phosphatidylserine (13-methyl-tetradecanoyl, iso-C15)  (cytosol)
   Genes: BN1645_RS00025

118. isopentadecanoyl-phosphatidylserine decarboxylase (PSDI15), EC 4.1.1.65
   H+ + Phosphatidylserine (13-methyl-tetradecanoyl, iso-C15) -> CO2 + Phosphatidylethanolamine (13-methyl-tetradecanoyl, iso-C15)  (cytosol)
   Genes: BN1645_RS18010

119. isohexadecanoyl-glycerol-3-phosphate O-acyltransferase (G3PATI16), EC 2.3.1.15
   Glycerol 3-phosphate + H+ + fa6coa,Iso-C16:0 CoA Isohexadecanoyl-CoA -> 1-isohexadecanoyl-sn-glycerol 3-phosphate (14-methyl-pentadecanoyl, iso-C16) + CoA  (cytosol)
   Genes: BN1645_RS18615 or (BN1645_RS23190 and BN1645_RS10575)

120. isohexadecanoyl-1-acylglycerol-3-phosphate O-acyltransferase (ACOAAGPATI16), EC 2.3.1.51
   1-isohexadecanoyl-sn-glycerol 3-phosphate (14-methyl-pentadecanoyl, iso-C16) + fa6coa,Iso-C16:0 CoA Isohexadecanoyl-CoA -> CoA + H+ + 1,2-diisohexadecanoyl-sn-glycerol 3-phosphate (14-methyl-pentadecanoyl, iso-C16)  (cytosol)
   Genes: BN1645_RS23330

121. isohexadecanoyl-phosphatidate cytidylyltransferase (DASYNI16), EC 2.7.7.41
   CTP + H+ + 1,2-diisohexadecanoyl-sn-glycerol 3-phosphate (14-methyl-pentadecanoyl, iso-C16) -> CDP-1,2-diisohexadecanoylglycerol (14-methyl-pentadecanoyl, iso-C16) + Diphosphate  (cytosol)
   Genes: BN1645_RS15485

122. isohexadecanoyl-CDPdiacylglycerolsn-glycerol-3-phosphate 3-phosphatidyltransferase (PGSAI16), EC 2.7.8.5
   CDP-1,2-diisohexadecanoylglycerol (14-methyl-pentadecanoyl, iso-C16) + Glycerol 3-phosphate -> CMP + H+ + Phosphatidylglycerophosphate (14-methylpentadecanoyl, iso-C16)  (cytosol)
   Genes: BN1645_RS03055

123. isohexadecanoyl-Phosphatidylglycerophosphate phosphohydrolase (PGPPI16), EC 3.1.3.27
   H2O + Phosphatidylglycerophosphate (14-methylpentadecanoyl, iso-C16) -> Phosphatidylglycerol (14-methylpentadecanoyl, iso-C16) + phosphate  (cytosol)
   Genes: BN1645_RS14630 or BN1645_RS09570

124. isohexadecanoyl-CDPdiacylglycerol-serine O-phosphatidyltransferase (PSSAI16), EC 2.7.8.8
   CDP-1,2-diisohexadecanoylglycerol (14-methyl-pentadecanoyl, iso-C16) + L-serine -> CMP + H+ + Phosphatidylserine (14-methyl-pentadecanoyl, iso-C16)  (cytosol)
   Genes: BN1645_RS00025

125. isohexadecanoyl-phosphatidylserine decarboxylase (PSDI16), EC 4.1.1.65
   H+ + Phosphatidylserine (14-methyl-pentadecanoyl, iso-C16) -> CO2 + Phosphatidylethanolamine (14-methyl-pentadecanoyl, iso-C16)  (cytosol)
   Genes: BN1645_RS18010

126. isoheptadecanoyl-glycerol-3-phosphate O-acyltransferase (G3PATI17), EC 2.3.1.15
   Glycerol 3-phosphate + fa11coa, Iso-C17:0 CoA Isoheptadecanoyl-CoA -> 1-isoheptadecanoyl-sn-glycerol 3-phosphate (15-methyl-hexadecanoyl, iso-C17) + CoA  (cytosol)
   Genes: BN1645_RS18615 or (BN1645_RS23190 and BN1645_RS10575)

127. isoheptadecanoyl-1-acylglycerol-3-phosphate O-acyltransferase (ACOAAGPATI17), EC 2.3.1.51
   1-isoheptadecanoyl-sn-glycerol 3-phosphate (15-methyl-hexadecanoyl, iso-C17) + fa11coa, Iso-C17:0 CoA Isoheptadecanoyl-CoA -> CoA + 1,2-diisoheptadecanoyl-sn-glycerol 3-phosphate (15-methyl-hexadecanoyl, iso-C17)  (cytosol)
   Genes: BN1645_RS23330

128. isoheptadecanoyl-phosphatidate cytidylyltransferase (DASYNI17), EC 2.7.7.41
   CTP + H+ + 1,2-diisoheptadecanoyl-sn-glycerol 3-phosphate (15-methyl-hexadecanoyl, iso-C17) -> CDP-1,2-diisoheptadecanoylglycerol (15-methyl-hexadecanoyl, iso-C17) + Diphosphate  (cytosol)
   Genes: BN1645_RS15485

129. isoheptadecanoyl-CDPdiacylglycerolsn-glycerol-3-phosphate 3-phosphatidyltransferase (PGSAI17), EC 2.7.8.5
   CDP-1,2-diisoheptadecanoylglycerol (15-methyl-hexadecanoyl, iso-C17) + Glycerol 3-phosphate -> CMP + H+ + Phosphatidylglycerophosphate (15-methyl-hexadecanoyl, iso-C17)  (cytosol)
   Genes: BN1645_RS03055

130. isoheptadecanoyl-Phosphatidylglycerophosphate phosphohydrolase (PGPPI17), EC 3.1.3.27
   H2O + Phosphatidylglycerophosphate (15-methyl-hexadecanoyl, iso-C17) -> Phosphatidylglycerol (15-methyl-hexadecanoyl, iso-C17) + phosphate  (cytosol)
   Genes: BN1645_RS14630 or BN1645_RS09570

131. isoheptadecanoyl-CDPdiacylglycerol-serine O-phosphatidyltransferase (PSSAI17), EC 2.7.8.8
   CDP-1,2-diisoheptadecanoylglycerol (15-methyl-hexadecanoyl, iso-C17) + L-serine -> CMP + H+ + Phosphatidylserine (15-methyl-hexadecanoyl, iso-C17)  (cytosol)
   Genes: BN1645_RS00025

132. isoheptadecanoyl-phosphatidylserine decarboxylase (PSDI17), EC 4.1.1.65
   H+ + Phosphatidylserine (15-methyl-hexadecanoyl, iso-C17) -> CO2 + Phosphatidylethanolamine (15-methyl-hexadecanoyl, iso-C17)  (cytosol)
   Genes: BN1645_RS18010

133. glycerol-3-phosphate dehydrogenase (NADP) (G3PD2), EC 1.1.1.94
   Glycerol 3-phosphate + NADP+ -> Dihydroxyacetone phosphate + H+ + NADPH  (cytosol)
   Genes: BN1645_RS20795

134. glycerol-3-phosphate dehydrogenase (ubiquinone-8) (G3PD5), EC 1.1.99.5
   Glycerol 3-phosphate + Ubiquinone-8 -> Dihydroxyacetone phosphate + Ubiquinol-8  (cytosol)
   Genes: BN1645_RS21680 or (BN1645_RS01395 and BN1645_RS01400)

135. glycerol-3-phosphate dehydrogenase (menaquinone-8) (G3PD6), EC 1.1.99.5
   Glycerol 3-phosphate + Menaquinone 8 -> Dihydroxyacetone phosphate + Menaquinol 8  (cytosol)
   Genes: BN1645_RS21680 or (BN1645_RS01395 and BN1645_RS01400)

136. glycerol-3-phosphate dehydrogenase (demethylmenaquinone-8) (G3PD7), EC 1.1.99.5
   2-Demethylmenaquinone 8 + Glycerol 3-phosphate -> 2-Demethylmenaquinol 8 + Dihydroxyacetone phosphate  (cytosol)
   Genes: BN1645_RS21680 or (BN1645_RS01395 and BN1645_RS01400)

137. glycerol 3 phosphate dehydrogenase FAD irreversible (G3PD8i)
   FAD + Glycerol 3-phosphate -> Dihydroxyacetone phosphate + FADH2  (cytosol)
   Genes: BN1645_RS01395 or BN1645_RS21680 or BN1645_RS01400

138. Phosphatidylserine syntase (n-C14:0) (PSSA140), EC 2.7.8.8
   CDP-1,2-ditetradecanoylglycerol + L-serine -> CMP + H+ + phosphatidylserine (ditetradecanoyl, n-C14:0)  (cytosol)
   Genes: BN1645_RS00025

139. Phosphatidylserine decarboxylase (n-C14:0) (PSD140), EC 4.1.1.65
   H+ + phosphatidylserine (ditetradecanoyl, n-C14:0) -> CO2 + phosphatidylethanolamine (ditetradecanoyl, n-C14:0)  (cytosol)
   Genes: BN1645_RS18010

140. diacylglycerol kinase (n-C12:0) (DAGK120), EC 2.7.1.107
   1,2-Diacyl-sn-glycerol (didodecanoyl, n-C12:0) + ATP -> ADP + H+ + 1,2-didodecanoyl-sn-glycerol 3-phosphate  (cytosol)
   Genes: BN1645_RS18610

141. diacylglycerol kinase (n-C14:0) (DAGK140), EC 2.7.1.107
   1,2-Diacyl-sn-glycerol (ditetradecanoyl, n-C14:0) + ATP -> ADP + H+ + 1,2-ditetradecanoyl-sn-glycerol 3-phosphate  (cytosol)
   Genes: BN1645_RS18610

142. diacylglycerol kinase (n-C14:1) (DAGK141), EC 2.7.1.107
   1,2-Diacyl-sn-glycerol (ditetradec-7-enoyl, n-C14:1) + ATP -> ADP + H+ + 1,2-ditetradec-7-enoyl-sn-glycerol 3-phosphate  (cytosol)
   Genes: BN1645_RS18610

143. diacylglycerol kinase (n-C16:0) (DAGK160), EC 2.7.1.107
   1,2-Diacyl-sn-glycerol (dihexadecanoyl, n-C16:0) + ATP -> ADP + H+ + 1,2-dihexadecanoyl-sn-glycerol 3-phosphate  (cytosol)
   Genes: BN1645_RS18610

144. diacylglycerol kinase (n-C16:1) (DAGK161), EC 2.7.1.107
   1,2-Diacyl-sn-glycerol (dihexadec-9-enoyl, n-C16:1) + ATP -> ADP + H+ + 1,2-dihexadec-9-enoyl-sn-glycerol 3-phosphate  (cytosol)
   Genes: BN1645_RS18610

145. diacylglycerol kinase (n-C18:0) (DAGK180), EC 2.7.1.107
   1,2-Diacyl-sn-glycerol (dioctadecanoyl, n-C18:0) + ATP -> ADP + H+ + 1,2-dioctadecanoyl-sn-glycerol 3-phosphate  (cytosol)
   Genes: BN1645_RS18610

146. diacylglycerol kinase (n-C18:1) (DAGK181), EC 2.7.1.107
   1,2-Diacyl-sn-glycerol (dioctadec-11-enoyl, n-C18:1) + ATP -> ADP + H+ + 1,2-dioctadec-11-enoyl-sn-glycerol 3-phosphate  (cytosol)
   Genes: BN1645_RS18610

147. Glycerophosphodiester Phosphodiesterase (Glycerophosphocholine) (GPDDA1), EC 3.1.4.2, 3.1.4.46
   sn-Glycero-3-phosphocholine + H2O -> Choline + Glycerol 3-phosphate + H+  (cytosol)
   Genes: BN1645_RS21600 or BN1645_RS01410

148. anteisoheptadecanoyl-Diacylglycerol kinase (IAHDGK), EC 2.7.1.107
   1,2-Dianteisoheptadecanoyl-sn-glycerol + ATP -> ADP + H+ + 1,2-dianteisoheptadecanoyl-sn-glycerol 3-phosphate (14-methyl-hexadecanoyl, anteiso-C17)  (cytosol)
   Genes: BN1645_RS18610

149. anteisopentadecanoyl-Diacylglycerol kinase (IAPDGK), EC 2.7.1.107
   1,2-Dianteisopentadecanoyl-sn-glycerol + ATP -> ADP + H+ + 1,2-dianteisopentadecanoyl-sn-glycerol 3-phosphate (12-methyl-tetradecanoyl, anteiso-C15)  (cytosol)
   Genes: BN1645_RS18610

150. isoheptadecanoyl-Diacylglycerol kinase (IHDGK), EC 2.7.1.107
   1,2-Diisoheptadecanoyl-sn-glycerol + ATP -> ADP + H+ + 1,2-diisoheptadecanoyl-sn-glycerol 3-phosphate (15-methyl-hexadecanoyl, iso-C17)  (cytosol)
   Genes: BN1645_RS18610

151. isohexadecanoyl-Diacylglycerol kinase (IHXDGK), EC 2.7.1.107
   1,2-Diisohexadecanoyl-sn-glycerol + ATP -> ADP + H+ + 1,2-diisohexadecanoyl-sn-glycerol 3-phosphate (14-methyl-pentadecanoyl, iso-C16)  (cytosol)
   Genes: BN1645_RS18610

152. isopentadecanoyl-Diacylglycerol kinase (IPDGK), EC 2.7.1.107
   1,2-Diisopentadecanoyl-sn-glycerol + ATP -> ADP + H+ + 1,2-diisopentadecanoyl-sn-glycerol 3-phosphate (13-methyl-tetradecanoyl, iso-C15)  (cytosol)
   Genes: BN1645_RS18610

153. isotetradecanoyl-Diacylglycerol kinase (ITDGK), EC 2.7.1.107
   1,2-Diisotetradecanoyl-sn-glycerol + ATP -> ADP + H+ + 1,2-diisotetradecanoyl-sn-glycerol 3-phosphate (12-methyl-tridecanoyl, iso-C14)  (cytosol)
   Genes: BN1645_RS18610

154. Lysophospholipase L1 (2-acylglycerophosphoethanolamine, n-C12:0) (LPLIPAL1E120), EC 3.1.1.5
   1-Acyl-sn-glycero-3-phosphoethanolamine (n-C12:0) + H2O -> laurate + sn-Glycero-3-phosphoethanolamine + H+  (cytosol)
   Genes: BN1645_RS19120

155. Glycerophosphodiester phosphodiesterase (Glycerophosphoethanolamine) (GPDDA2), EC 3.1.4.46
   sn-Glycero-3-phosphoethanolamine + H2O -> Ethanolamine + Glycerol 3-phosphate + H+  (cytosol)
   Genes: BN1645_RS21600 or BN1645_RS01410

156. Lysophospholipase L1 (2-acylglycerophosphoethanolamine, n-C14:0) (LPLIPAL1E140), EC 3.1.1.5
   1-Acyl-sn-glycero-3-phosphoethanolamine (n-C14:0) + H2O -> sn-Glycero-3-phosphoethanolamine + H+ + tetradecanoate (n-C14:0)  (cytosol)
   Genes: BN1645_RS19120

157. Lysophospholipase L1 (2-acylglycerophosphoethanolamine, n-C14:1) (LPLIPAL1E141), EC 3.1.1.5
   1-Acyl-sn-glycero-3-phosphoethanolamine (n-C14:1) + H2O -> sn-Glycero-3-phosphoethanolamine + H+ + tetradecenoate (n-C14:1)  (cytosol)
   Genes: BN1645_RS19120

158. Lysophospholipase L1 (2-acylglycerophosphoethanolamine, n-C16:0) (LPLIPAL1E160), EC 3.1.1.5
   1-Acyl-sn-glycero-3-phosphoethanolamine (n-C16:0) + H2O -> sn-Glycero-3-phosphoethanolamine + H+ + Hexadecanoate (n-C16:0)  (cytosol)
   Genes: BN1645_RS19120

159. Lysophospholipase L1 (2-acylglycerophosphoethanolamine, n-C16:1) (LPLIPAL1E161), EC 3.1.1.5
   1-Acyl-sn-glycero-3-phosphoethanolamine (n-C16:1) + H2O -> sn-Glycero-3-phosphoethanolamine + H+ + Hexadecenoate (n-C16:1)  (cytosol)
   Genes: BN1645_RS19120

160. Lysophospholipase L1 (2-acylglycerophosphoethanolamine, n-C18:0) (LPLIPAL1E180), EC 3.1.1.5
   1-Acyl-sn-glycero-3-phosphoethanolamine (n-C18:0) + H2O -> sn-Glycero-3-phosphoethanolamine + H+ + octadecanoate (n-C18:0)  (cytosol)
   Genes: BN1645_RS19120

161. Lysophospholipase L1 (2-acylglycerophosphoethanolamine, n-C18:1) (LPLIPAL1E181), EC 3.1.1.5
   1-Acyl-sn-glycero-3-phosphoethanolamine (n-C18:1) + H2O -> sn-Glycero-3-phosphoethanolamine + H+ + octadecenoate (n-C18:1)  (cytosol)
   Genes: BN1645_RS19120

162. Lysophospholipase L1 (2-acylglycerophosphoglycerol, n-C12:0) (LPLIPAL1G120), EC 3.1.1.5
   1-Acyl-sn-glycero-3-phosphoglycerol (n-C12:0) + H2O -> laurate + Glycerophosphoglycerol + H+  (cytosol)
   Genes: BN1645_RS19120

163. Glycerophosphodiester phosphodiesterase (Glycerophosphoglycerol) (GPDDA4), EC 3.1.4.46
   Glycerophosphoglycerol + H2O -> Glycerol 3-phosphate + Glycerol + H+  (cytosol)
   Genes: BN1645_RS21600 or BN1645_RS01410

164. Lysophospholipase L1 (2-acylglycerophosphoglycerol, n-C14:0) (LPLIPAL1G140), EC 3.1.1.5
   1-Acyl-sn-glycero-3-phosphoglycerol (n-C14:0) + H2O -> Glycerophosphoglycerol + H+ + tetradecanoate (n-C14:0)  (cytosol)
   Genes: BN1645_RS19120

165. Lysophospholipase L1 (2-acylglycerophosphoglycerol, n-C14:1) (LPLIPAL1G141), EC 3.1.1.5
   1-Acyl-sn-glycero-3-phosphoglycerol (n-C14:1) + H2O -> Glycerophosphoglycerol + H+ + tetradecenoate (n-C14:1)  (cytosol)
   Genes: BN1645_RS19120

166. Lysophospholipase L1 (2-acylglycerophosphoglycerol, n-C16:0) (LPLIPAL1G160), EC 3.1.1.5
   1-Acyl-sn-glycero-3-phosphoglycerol (n-C16:0) + H2O -> Glycerophosphoglycerol + H+ + Hexadecanoate (n-C16:0)  (cytosol)
   Genes: BN1645_RS19120

167. Lysophospholipase L1 (2-acylglycerophosphoglycerol, n-C16:1) (LPLIPAL1G161), EC 3.1.1.5
   1-Acyl-sn-glycero-3-phosphoglycerol (n-C16:1) + H2O -> Glycerophosphoglycerol + H+ + Hexadecenoate (n-C16:1)  (cytosol)
   Genes: BN1645_RS19120

168. Lysophospholipase L1 (2-acylglycerophosphoglycerol, n-C18:0) (LPLIPAL1G180), EC 3.1.1.5
   1-Acyl-sn-glycero-3-phosphoglycerol (n-C18:0) + H2O -> Glycerophosphoglycerol + H+ + octadecanoate (n-C18:0)  (cytosol)
   Genes: BN1645_RS19120

169. Lysophospholipase L1 (2-acylglycerophosphoglycerol, n-C18:1) (LPLIPAL1G181), EC 3.1.1.5
   1-Acyl-sn-glycero-3-phosphoglycerol (n-C18:1) + H2O -> Glycerophosphoglycerol + H+ + octadecenoate (n-C18:1)  (cytosol)
   Genes: BN1645_RS19120

170. Lysophospholipase L2 (2-acylglycerophosphotidate, n-C12:0) (LPLIPAL2A120), EC 3.1.1.5
   2-dodecanoyl-sn-glycerol 3-phosphate + H2O -> laurate + Glycerol 3-phosphate + 2 H+  (cytosol)
   Genes: BN1645_RS19120

171. Lysophospholipase L2 (2-acylglycerophosphotidate, n-C14:0) (LPLIPAL2A140), EC 3.1.1.5
   2-tetradecanoyl-sn-glycerol 3-phosphate + H2O -> Glycerol 3-phosphate + 2 H+ + tetradecanoate (n-C14:0)  (cytosol)
   Genes: BN1645_RS19120

172. Lysophospholipase L2 (2-acylglycerophosphotidate, n-C14:1) (LPLIPAL2A141), EC 3.1.1.5
   2-tetradec-7-enoyl-sn-glycerol 3-phosphate + H2O -> Glycerol 3-phosphate + 2 H+ + tetradecenoate (n-C14:1)  (cytosol)
   Genes: BN1645_RS19120

173. Lysophospholipase L2 (2-acylglycerophosphotidate, n-C16:0) (LPLIPAL2A160), EC 3.1.1.5
   2-hexadecanoyl-sn-glycerol 3-phosphate + H2O -> Glycerol 3-phosphate + 2 H+ + Hexadecanoate (n-C16:0)  (cytosol)
   Genes: BN1645_RS19120

174. Lysophospholipase L2 (2-acylglycerophosphotidate, n-C16:1) (LPLIPAL2A161), EC 3.1.1.5
   2-hexadec-9-enoyl-sn-glycerol 3-phosphate + H2O -> Glycerol 3-phosphate + 2 H+ + Hexadecenoate (n-C16:1)  (cytosol)
   Genes: BN1645_RS19120

175. Lysophospholipase L2 (2-acylglycerophosphotidate, n-C18:0) (LPLIPAL2A180), EC 3.1.1.5
   2-octadecanoyl-sn-glycerol 3-phosphate + H2O -> Glycerol 3-phosphate + 2 H+ + octadecanoate (n-C18:0)  (cytosol)
   Genes: BN1645_RS19120

176. Lysophospholipase L2 (2-acylglycerophosphotidate, n-C18:1) (LPLIPAL2A181), EC 3.1.1.5
   2-octadec-11-enoyl-sn-glycerol 3-phosphate + H2O -> Glycerol 3-phosphate + 2 H+ + octadecenoate (n-C18:1)  (cytosol)
   Genes: BN1645_RS19120

177. Lysophospholipase L2 (2-acylglycerophosphoethanolamine, n-C12:0) (LPLIPAL2E120), EC 3.1.1.5
   2-Acyl-sn-glycero-3-phosphoethanolamine (n-C12:0) + H2O -> laurate + sn-Glycero-3-phosphoethanolamine + H+  (cytosol)
   Genes: BN1645_RS19120

178. Lysophospholipase L2 (2-acylglycerophosphoethanolamine, n-C14:0) (LPLIPAL2E140), EC 3.1.1.5
   2-Acyl-sn-glycero-3-phosphoethanolamine (n-C14:0) + H2O -> sn-Glycero-3-phosphoethanolamine + H+ + tetradecanoate (n-C14:0)  (cytosol)
   Genes: BN1645_RS19120

179. Lysophospholipase L2 (2-acylglycerophosphoethanolamine, n-C14:1) (LPLIPAL2E141), EC 3.1.1.5
   2-Acyl-sn-glycero-3-phosphoethanolamine (n-C14:1) + H2O -> sn-Glycero-3-phosphoethanolamine + H+ + tetradecenoate (n-C14:1)  (cytosol)
   Genes: BN1645_RS19120

180. Lysophospholipase L2 (2-acylglycerophosphoethanolamine, n-C16:0) (LPLIPAL2E160), EC 3.1.1.5
   2-Acyl-sn-glycero-3-phosphoethanolamine (n-C16:0) + H2O -> sn-Glycero-3-phosphoethanolamine + H+ + Hexadecanoate (n-C16:0)  (cytosol)
   Genes: BN1645_RS19120

181. Lysophospholipase L2 (2-acylglycerophosphoethanolamine, n-C16:1) (LPLIPAL2E161), EC 3.1.1.5
   2-Acyl-sn-glycero-3-phosphoethanolamine (n-C16:1) + H2O -> sn-Glycero-3-phosphoethanolamine + H+ + Hexadecenoate (n-C16:1)  (cytosol)
   Genes: BN1645_RS19120

182. Lysophospholipase L2 (2-acylglycerophosphoethanolamine, n-C18:0) (LPLIPAL2E180), EC 3.1.1.5
   2-Acyl-sn-glycero-3-phosphoethanolamine (n-C18:0) + H2O -> sn-Glycero-3-phosphoethanolamine + H+ + octadecanoate (n-C18:0)  (cytosol)
   Genes: BN1645_RS19120

183. Lysophospholipase L2 (2-acylglycerophosphoethanolamine, n-C18:1) (LPLIPAL2E181), EC 3.1.1.5
   2-Acyl-sn-glycero-3-phosphoethanolamine (n-C18:1) + H2O -> sn-Glycero-3-phosphoethanolamine + H+ + octadecenoate (n-C18:1)  (cytosol)
   Genes: BN1645_RS19120

184. Lysophospholipase L2 (2-acylglycerophosphoglycerol, n-C12:0) (LPLIPAL2G120), EC 3.1.1.5
   2-Acyl-sn-glycero-3-phosphoglycerol (n-C12:0) + H2O -> laurate + Glycerophosphoglycerol + H+  (cytosol)
   Genes: BN1645_RS19120

185. Lysophospholipase L2 (2-acylglycerophosphoglycerol, n-C14:0) (LPLIPAL2G140), EC 3.1.1.5
   2-Acyl-sn-glycero-3-phosphoglycerol (n-C14:0) + H2O -> Glycerophosphoglycerol + H+ + tetradecanoate (n-C14:0)  (cytosol)
   Genes: BN1645_RS19120

186. Lysophospholipase L2 (2-acylglycerophosphoglycerol, n-C14:1) (LPLIPAL2G141), EC 3.1.1.5
   2-Acyl-sn-glycero-3-phosphoglycerol (n-C14:1) + H2O -> Glycerophosphoglycerol + H+ + tetradecenoate (n-C14:1)  (cytosol)
   Genes: BN1645_RS19120

187. Lysophospholipase L2 (2-acylglycerophosphoglycerol, n-C16:0) (LPLIPAL2G160), EC 3.1.1.5
   2-Acyl-sn-glycero-3-phosphoglycerol (n-C16:0) + H2O -> Glycerophosphoglycerol + H+ + Hexadecanoate (n-C16:0)  (cytosol)
   Genes: BN1645_RS19120

188. Lysophospholipase L2 (2-acylglycerophosphoglycerol, n-C16:1) (LPLIPAL2G161), EC 3.1.1.5
   2-Acyl-sn-glycero-3-phosphoglycerol (n-C16:1) + H2O -> Glycerophosphoglycerol + H+ + Hexadecenoate (n-C16:1)  (cytosol)
   Genes: BN1645_RS19120

189. Lysophospholipase L2 (2-acylglycerophosphoglycerol, n-C18:0) (LPLIPAL2G180), EC 3.1.1.5
   2-Acyl-sn-glycero-3-phosphoglycerol (n-C18:0) + H2O -> Glycerophosphoglycerol + H+ + octadecanoate (n-C18:0)  (cytosol)
   Genes: BN1645_RS19120

190. Lysophospholipase L2 (2-acylglycerophosphoglycerol, n-C18:1) (LPLIPAL2G181), EC 3.1.1.5
   2-Acyl-sn-glycero-3-phosphoglycerol (n-C18:1) + H2O -> Glycerophosphoglycerol + H+ + octadecenoate (n-C18:1)  (cytosol)
   Genes: BN1645_RS19120